Transport, Mitochondrial in an organism or community that the file does not name (part 2 of 2)
Subsystem of eciCHO3595_unblocked (LewisLabUCSD/iCHO3K), a genome-scale metabolic model of an organism or community that the file does not name. It holds 338 reactions and 63 genes.
The model file names no subsystems; reactions are grouped by the subsystem or pathway that their identifiers have in BiGG, VMH, KEGG or MetaCyc, so a group may be only a fragment of its pathway.

reaction | equation | compartment | EC | gene rule | PMID
HMR 2718 | l-carnitine [mitochondrion] + eicosatetranoyl carnitine [cytosol] ⇌ l-carnitine [cytosol] + eicosatetranoyl carnitine [mitochondrion] | several | - | G_100765000 | -
HMR 2722 | l-carnitine [mitochondrion] + O-timnodonyl-L-carnitine [cytosol] ⇌ l-carnitine [cytosol] + O-timnodonyl-L-carnitine [mitochondrion] | several | - | G_100765000 | -
HMR 2727 | l-carnitine [mitochondrion] + clupanodonyl carnitine [cytosol] ⇌ l-carnitine [cytosol] + clupanodonyl carnitine [mitochondrion] | several | - | G_100765000 | -
HMR 2731 | l-carnitine [cytosol] + cervonyl carnitine [mitochondrion] ⇌ l-carnitine [mitochondrion] + cervonyl carnitine [cytosol] | several | - | G_100765000 | -
HMR 2734 | l-carnitine [mitochondrion] + 11z,14z,17z-eicosatrienoylcarnitine [cytosol] ⇌ l-carnitine [cytosol] + 11z,14z,17z-eicosatrienoylcarnitine [mitochondrion] | several | - | G_100765000 | -
Carnitine O-Acetyltransferase | l-carnitine + 11z,14z,17z-eicosatrienoyl coenzyme a ⇌ CoA + 11z,14z,17z-eicosatrienoylcarnitine | mitochondrion | - | G_100762198 or G_100766757 | -
HMR 2737 | l-carnitine [mitochondrion] + 13z,16z,19z-docosatrienoylcarnitine [cytosol] ⇌ l-carnitine [cytosol] + 13z,16z,19z-docosatrienoylcarnitine [mitochondrion] | several | - | G_100765000 | -
Carnitine O-Acetyltransferase | l-carnitine + 13z,16z,19z-docosatrienoyl coenzyme a ⇌ CoA + 13z,16z,19z-docosatrienoylcarnitine | mitochondrion | - | G_100762198 or G_100766757 | -
HMR 2740 | l-carnitine [mitochondrion] + 10z,13z,16z,19z-docosatetraenoylcarnitine [cytosol] ⇌ l-carnitine [cytosol] + 10z,13z,16z,19z-docosatetraenoylcarnitine [mitochondrion] | several | - | G_100765000 | -
Carnitine O-Acetyltransferase | l-carnitine + 10z,13z,16z,19z-docosatetraenoyl coenzyme a ⇌ CoA + 10z,13z,16z,19z-docosatetraenoylcarnitine | mitochondrion | - | G_100762198 or G_100766757 | -
HMR 2753 | l-carnitine [cytosol] + O-dihomo-gamma-linolenyl-L-carnitine [mitochondrion] ⇌ l-carnitine [mitochondrion] + O-dihomo-gamma-linolenyl-L-carnitine [cytosol] | several | - | G_100765000 | -
HMR 2757 | l-carnitine [cytosol] + c20:4 carnitine [mitochondrion] ⇌ l-carnitine [mitochondrion] + c20:4 carnitine [cytosol] | several | - | G_100765000 | -
HMR 2760 | l-carnitine [cytosol] + Docosa-4,7,10,13,16-pentaenoyl carnitine [mitochondrion] ⇌ l-carnitine [mitochondrion] + Docosa-4,7,10,13,16-pentaenoyl carnitine [cytosol] | several | - | G_100765000 | -
HMR 2769 | l-carnitine [cytosol] + 11z,14z-eicosadienoylcarnitine [mitochondrion] ⇌ l-carnitine [mitochondrion] + 11z,14z-eicosadienoylcarnitine [cytosol] | several | - | G_100765000 | -
Carnitine O-Acetyltransferase | l-carnitine + (11z,14z)-icosadienoyl coenzyme a ⇌ CoA + 11z,14z-eicosadienoylcarnitine | mitochondrion | - | G_100762198 or G_100766757 | -
HMR 2772 | l-carnitine [mitochondrion] + 13z,16z-docosadienoylcarnitine [cytosol] ⇌ l-carnitine [cytosol] + 13z,16z-docosadienoylcarnitine [mitochondrion] | several | - | G_100765000 | -
Carnitine O-Acetyltransferase | l-carnitine + 13z,16z-docosadienoyl coenzyme a ⇌ CoA + H+ + 13z,16z-docosadienoylcarnitine | mitochondrion | - | G_100762198 or G_100766757 | -
HMR 2775 | l-carnitine [mitochondrion] + 10z,13z,16z-docosatrienoylcarnitine [cytosol] ⇌ l-carnitine [cytosol] + 10z,13z,16z-docosatrienoylcarnitine [mitochondrion] | several | - | G_100765000 | -
Carnitine O-Acetyltransferase | l-carnitine + 10z,13z,16z-docosatrienoyl coenzyme a ⇌ CoA + 10z,13z,16z-docosatrienoylcarnitine | mitochondrion | - | G_100762198 or G_100766757 | -
carnitine/acyl carnitine translocase, peroxisome | l-carnitine [cytosol] + c20:4 carnitine [peroxisome] → l-carnitine [peroxisome] + c20:4 carnitine [cytosol] | several | - | - | -
Mitochondrial Carrier (Mc) Tcdb:2.A.29.8.3 | l-carnitine [mitochondrion] + octanoyl carnitine [cytosol] ⇌ l-carnitine [cytosol] + octanoyl carnitine [mitochondrion] | several | - | G_100765000 | -
Mitochondrial Carrier (Mc) Tcdb:2.A.29.8.3 | l-carnitine [mitochondrion] + propionyl-carnitine [cytosol] ⇌ l-carnitine [cytosol] + propionyl-carnitine [mitochondrion] | several | - | G_100765000 | -
Mitochondrial Carrier (Mc) Tcdb:2.A.29.8.3 | butyryl carnitine [cytosol] + l-carnitine [mitochondrion] ⇌ l-carnitine [cytosol] + butyryl carnitine [mitochondrion] | several | - | G_100765000 | -
(9Z)-hexadecenoyl-l-carnitine:carnitine antiport (Cytosol to mitochondira) | l-carnitine [mitochondrion] + Hexadecenoyl carnitine [cytosol] ⇌ l-carnitine [cytosol] + Hexadecenoyl carnitine [mitochondrion] | several | - | - | -
HMR 4756 | protoporphyrin [cytosol] ⇌ protoporphyrin [mitochondrion] | several | - | G_100768549 | -
HMR 7757 | H+ [cytosol] + succinyl coenzyme a [cytosol] ⇌ H+ [mitochondrion] + succinyl-coa [mitochondrion] | several | - | G_100761641 | -
HMR 7758 | H+ [cytosol] + choloyl-coa(4-) [cytosol] ⇌ H+ [mitochondrion] + choloyl-coa(4-) [mitochondrion] | several | - | G_100761641 | -
Transport of Trans-Delta-2-Heptadecanoic Acid, Mitochondrial | H+ [cytosol] + trans-delta-2-heptadecanoic acid [mitochondrion] → H+ [mitochondrion] + trans-delta-2-heptadecanoic acid [cytosol] | several | - | G_100772970 | -
Uncoupling protein | H+ [mitochondrial intermembrane space] → H+ [mitochondrion] | several | - | G_100770799 or G_100758689 or G_100758689 or G_100758980 or G_100770799 or G_100772970 or G_100758598 | -
Indole 3 acetate mitochondrial transport via diffusion | indole 3 acetate c10h8no2 [cytosol] ⇌ indole 3 acetate c10h8no2 [mitochondrion] | several | - | - | -
inosine facilated transport in mitochondria | inosine [cytosol] ⇌ inosine [mitochondrion] | several | - | G_100754792 | -
L-lactate transport via diffusion (cytosol to mitochondria) | (s)-lactate [cytosol] → (s)-lactate [mitochondrion] | several | - | G_100772598 | -
L-lactate transport, mitochondrial | H+ [cytosol] + (s)-lactate [cytosol] ⇌ H+ [mitochondrion] + (s)-lactate [mitochondrion] | several | - | G_100775004 | -
leucine mitochondrial transport | l-leucine [cytosol] ⇌ l-leucine [mitochondrion] | several | - | - | -
N-acetyl-L-aspartate transport (mitochondria to cytosol) | n-acetyl-l-aspartate [mitochondrion] → n-acetyl-l-aspartate [cytosol] | several | - | - | -
superoxide anion transport via diffusion (mitochondria) | superoxide anion [cytosol] ⇌ superoxide anion [mitochondrion] | several | - | - | -
O2 transport (diffusion) | o2 [cytosol] ⇌ o2 [mitochondrion] | several | - | - | -
Octanoyl-CoA transport, diffusion | octenoyl coenzyme a [cytosol] → octanoyl-coa (n-c8:0coa) [mitochondrion] | several | - | - | -
phosphatidylcholine flippase | atp c10h12n5o13p3 [cytosol] + h2o [cytosol] + phosphatidylcholine [mitochondrion] → H+ [cytosol] + phosphate [cytosol] + adp c10h12n5o10p2 [cytosol] + phosphatidylcholine [cytosol] | several | - | (G_100756975 or G_100763581 or G_100763292 or G_100751265 or G_100757984 or G_100759968 or G_100765138 or G_100774607 or G_100767948 or G_100761170 or G_100773257 or G_100756336) and (G_100756251 or G_100751875) | -
phosphatidylethanolamine scramblase | phosphatidylethanolamine [cytosol] ⇌ phosphatidylethanolamine [mitochondrion] | several | - | - | -
phosphatidylethanolamine flippase | atp c10h12n5o13p3 [cytosol] + h2o [cytosol] + phosphatidylethanolamine [cytosol] → H+ [cytosol] + phosphate [cytosol] + adp c10h12n5o10p2 [cytosol] + phosphatidylethanolamine [mitochondrion] | several | - | (G_100763581 and G_100756251) or (G_100763292 and G_100756251) or (G_100756975 and G_100756251) or (G_100763292 and G_100751875) or (G_100756975 and G_100751875) | -
Heme transport to cytosol | protoheme c34h30fen4o4 [mitochondrion] ⇌ protoheme c34h30fen4o4 [cytosol] | several | - | - | -
Transport of Phenylpyruvate via Proton Symport, Mitochondrial | H+ [mitochondrion] + phenylpyruvate [mitochondrion] ⇌ H+ [cytosol] + phenylpyruvate [cytosol] | several | - | G_100756279 or G_100766986 | -
phosphate transporter, mitochondrial | H+ [cytosol] + phosphate [cytosol] ⇌ H+ [mitochondrion] + phosphate [mitochondrion] | several | - | G_100758020 | -
Propionate transport, diffusion | propionate (n-c3:0) [cytosol] → propionate (n-c3:0) [mitochondrion] | several | - | - | -
diphopshate transporter, mitochondrial | diphosphate [cytosol] ⇌ diphosphate [mitochondrion] | several | - | - | -
pregnenolone intracellular transport | pregnenolone [cytosol] ⇌ pregnenolone [mitochondrion] | several | - | - | -
L-proline transport, mitochondrial | l-proline [cytosol] ⇌ l-proline [mitochondrion] | several | - | - | -
Facilitated diffusion | l-glutamate(1-) [mitochondrion] + l-proline [cytosol] ⇌ l-glutamate(1-) [cytosol] + l-proline [mitochondrion] | several | - | - | -
aspartate-glutamate mitochondrial shuttle | H+ [cytosol] + l-aspartate(1-) [mitochondrion] + l-glutamate(1-) [cytosol] ⇌ l-aspartate(1-) [cytosol] + H+ [mitochondrion] + l-glutamate(1-) [mitochondrion] | several | - | G_100768097 or G_100766212 | -
cysteinesulfinate-aspartate mitochondrial shuttle | l-aspartate(1-) [cytosol] + 3-sulfino-l-alanine [mitochondrion] ⇌ l-aspartate(1-) [mitochondrion] + 3-sulfino-l-alanine [cytosol] | several | - | G_100766212 or G_100768097 | -
L-glutamate reversible transport via proton symport, mitochondrial | H+ [cytosol] + l-glutamate(1-) [cytosol] ⇌ H+ [mitochondrion] + l-glutamate(1-) [mitochondrion] | several | - | G_100756941 or G_100752846 | -
HMR 3864 | H+ [cytosol] + l-glutamate(1-) [cytosol] + 3-sulfino-l-alanine [mitochondrion] → H+ [mitochondrion] + l-glutamate(1-) [mitochondrion] + 3-sulfino-l-alanine [cytosol] | several | - | G_100766212 or G_100768097 | -
phosphatidylserine flippase | atp c10h12n5o13p3 [cytosol] + h2o [cytosol] + phosphatidylserine [cytosol] → H+ [cytosol] + phosphate [cytosol] + adp c10h12n5o10p2 [cytosol] + phosphatidylserine [mitochondrion] | several | - | G_100763581 or G_100774607 or G_100756975 | -
Sarcosine transport (mitochondrial) | sarcosine c3h7no2 [cytosol] ⇌ sarcosine c3h7no2 [mitochondrion] | several | - | - | -
Thiocyanate transport via diffusion (mitochondrial) | thiocyanate [mitochondrion] → thiocyanate [cytosol] | several | - | - | -
Transport of 7Z, 10Z-Hexadecadienoic Acid into Cytosol | H+ [cytosol] + 7z,10z-hexadecadienoic acid [mitochondrion] → H+ [mitochondrion] + 7z,10z-hexadecadienoic acid [cytosol] | several | - | G_100772970 | -
5,6,7,8-Tetrahydrofolate transport, diffusion, mitochondrial | 5,6,7,8-tetrahydrofolate [cytosol] ⇌ 5,6,7,8-tetrahydrofolate [mitochondrion] | several | - | - | -
Thiamine monophosphate transport, mitochondrial | h2o [mitochondrion] + thiamin monophosphate [cytosol] ⇌ h2o [cytosol] + thiamin monophosphate [mitochondrion] | several | - | - | -
Thiamine diphosphate transport in via anion antiport, mitochondria | 2 h2o [mitochondrion] + thiamine diphosphate [cytosol] → 2 h2o [cytosol] + thiamine diphosphate [mitochondrion] | several | - | G_100769919 | -
Thiamine transport in via proton symport, mitochondrial | H+ [cytosol] + thiamin [cytosol] → H+ [mitochondrion] + thiamin [mitochondrion] | several | - | - | -
thymd transport | thymidine c10h14n2o5 [cytosol] ⇌ thymidine c10h14n2o5 [mitochondrion] | several | - | G_100754792 | -
Uridine facilitated transport in mitochondria | uridine [cytosol] ⇌ uridine [mitochondrion] | several | - | G_100754792 | -
Valine reversible mitochondrial transport | l-valine [cytosol] ⇌ l-valine [mitochondrion] | several | - | - | -
Vitamin D3 transport from mitochondria | calciol; (+)-vitamin d3 [mitochondrion] ⇌ calciol; (+)-vitamin d3 [cytosol] | several | - | G_103159499 | -
27 hydroxy cholesterol transport | 27-hydroxycholesterol [endoplasmic reticulum] ⇌ 27-hydroxycholesterol [mitochondrion] | several | - | - | -
lipid, flip-flop intracellular transport | 3alpha,7alpha-dihydroxy-5beta-cholestane [cytosol] ⇌ 3alpha,7alpha-dihydroxy-5beta-cholestane [mitochondrion] | several | - | - | -
lipid, flip-flop intracellular transport | 3alpha,7alpha,12alpha-trihydroxy-5beta-cholestane [cytosol] ⇌ 3alpha,7alpha,12alpha-trihydroxy-5beta-cholestane [mitochondrion] | several | - | - | -
transport of ubiquinol into cytosol | ubiquinol-10 [mitochondrion] ⇌ ubiquinol-10 [cytosol] | several | - | - | -
transport of ubiquinone into mitochondria | ubiquinone-10 [cytosol] ⇌ ubiquinone-10 [mitochondrion] | several | - | - | -
GTP/GDP transport, mitochondrial | gtp c10h12n5o14p3 [cytosol] + gdp c10h12n5o11p2 [mitochondrion] ⇌ gdp c10h12n5o11p2 [cytosol] + gtp c10h12n5o14p3 [mitochondrion] | several | - | - | -
Active transport | putrescine [mitochondrion] ⇌ putrescine [cytosol] | several | - | - | -
Postulated transport reaction | thymine c5h6n2o2 [cytosol] → thymine c5h6n2o2 [mitochondrion] | several | - | - | -
Postulated transport reaction | 3-phospho-d-glycerate [mitochondrion] → 3-phospho-d-glycerate [cytosol] | several | - | - | -
Free diffusion | bicarbonate [cytosol] ⇌ bicarbonate [mitochondrion] | several | - | - | -
dGMP transport (Facilitated diffusion) | dgmp c10h12n5o7p [mitochondrion] → dgmp c10h12n5o7p [cytosol] | several | - | - | -
Folate facilitated diffusion, mitochondrial | folate [cytosol] → folate [mitochondrion] | several | - | G_100689360 | -
Facilitated diffusion | pantetheine [mitochondrion] ⇌ pantetheine [cytosol] | several | - | - | -
5,6-dihydrothymine facilitated diffusion, mitochondrial | 5,6-dihydrothymine [mitochondrion] → 5,6-dihydrothymine [cytosol] | several | - | - | -
Postulated transport reaction | 3alpha,7alpha,26-trihydroxy-5beta-cholestane [mitochondrion] ⇌ 3alpha,7alpha,26-trihydroxy-5beta-cholestane [cytosol] | several | - | - | -
Tyrosine Vesicular transport | l-tyrosine [cytosol] → l-tyrosine [mitochondrion] | several | - | - | -
dTMP facilitated diffusion, mitochondrial | dtmp c10h13n2o8p [cytosol] ⇌ dtmp c10h13n2o8p [mitochondrion] | several | - | - | -
Transport reaction | l-serine [cytosol] ⇌ l-serine [mitochondrion] | several | - | - | -
Transport reaction | l-cysteine [cytosol] → l-cysteine [mitochondrion] | several | - | - | -
Transport reaction | H+ [cytosol] + l-phenylalanine [mitochondrion] → H+ [mitochondrion] + l-phenylalanine [cytosol] | several | - | - | -
Postulated transport reaction | octadecenoyl-coa (n-c18:1coa) [cytosol] ⇌ octadecenoyl-coa (n-c18:1coa) [mitochondrion] | several | - | - | -
Postulated transport reaction | hexadec-2-enoyl-CoA [cytosol] ⇌ hexadec-2-enoyl-CoA [mitochondrion] | several | - | - | -
Glycerol 3 phosphate mitochondrial transport | phosphate [mitochondrion] + glycerol 3-phosphate [cytosol] → phosphate [cytosol] + glycerol 3-phosphate [mitochondrion] | several | - | G_100765147 | -
Postulated transport reaction | l 2 aminoadipate 6 semialdehyde c6h11no3 [cytosol] + l 2 aminoadipate c6h10no4 [mitochondrion] ⇌ l 2 aminoadipate 6 semialdehyde c6h11no3 [mitochondrion] + l 2 aminoadipate c6h10no4 [cytosol] | several | - | - | -
transport of bytyrylcarnitine into mitochondrial matrix | butyryl carnitine [cytosol] → butyryl carnitine [mitochondrion] | several | - | G_100765000 | -
HMR 8505 | (s)-lactaldehyde [cytosol] ⇌ (s)-lactaldehyde [mitochondrion] | several | - | - | -
HMR 8510 | (r)-s-lactoylglutathionate(1-) [cytosol] ⇌ (r)-s-lactoylglutathionate(1-) [mitochondrion] | several | - | - | -
Transport of Phosphatidylglycerol, Endoplasmatic Reticulum | phosphatidylglycerol(1-) [mitochondrion] ⇌ phosphatidylglycerol(1-) [cytosol] | several | - | - | -
HMR 0587 | cardiolipin [cytosol] ⇌ cardiolipin [mitochondrion] | several | - | - | -
arginine mitochondrial transport via ornithine carrier | l-argininium(1+) [cytosol] + H+ [mitochondrion] ⇌ H+ [cytosol] + l-argininium(1+) [mitochondrion] | several | - | G_100773024 | -
Mitochondrial Carrier (MC) TCDB:2.A.29.19.1 | H+ [cytosol] + l-argininium(1+) [mitochondrion] + l-lysinium(1+) [cytosol] → l-argininium(1+) [cytosol] + H+ [mitochondrion] + l-lysinium(1+) [mitochondrion] | several | - | G_100758204 | -
Mitochondrial Carrier (MC) TCDB:2.A.29.19.1 | l-argininium(1+) [cytosol] + H+ [cytosol] + l-lysinium(1+) [mitochondrion] → H+ [mitochondrion] + l-argininium(1+) [mitochondrion] + l-lysinium(1+) [cytosol] | several | - | G_100758204 | -
Mitochondrial Carrier (MC) TCDB:2.A.29.19.1 | H+ [cytosol] + l-argininium(1+) [mitochondrion] + ornithine [cytosol] → l-argininium(1+) [cytosol] + H+ [mitochondrion] + ornithine [mitochondrion] | several | - | G_100758204 | -
Mitochondrial Carrier (MC) TCDB:2.A.29.19.1 | l-argininium(1+) [cytosol] + H+ [cytosol] + ornithine [mitochondrion] → H+ [mitochondrion] + l-argininium(1+) [mitochondrion] + ornithine [cytosol] | several | - | G_100758204 | -
Mitochondrial Carrier (MC) TCDB:2.A.29.19.1 | H+ [cytosol] + l-argininium(1+) [mitochondrion] + l-histidine [cytosol] → l-argininium(1+) [cytosol] + H+ [mitochondrion] + l-histidine [mitochondrion] | several | - | G_100758204 | -
Mitochondrial Carrier (MC) TCDB:2.A.29.19.1 | l-argininium(1+) [cytosol] + H+ [cytosol] + l-histidine [mitochondrion] → H+ [mitochondrion] + l-argininium(1+) [mitochondrion] + l-histidine [cytosol] | several | - | G_100758204 | -
Mitochondrial Carrier (MC) TCDB:2.A.29.19.1 | l-citrulline [cytosol] + H+ [cytosol] + l-argininium(1+) [mitochondrion] → l-argininium(1+) [cytosol] + H+ [mitochondrion] + l-citrulline [mitochondrion] | several | - | G_100758204 | -
Mitochondrial Carrier (MC) TCDB:2.A.29.19.1 | l-argininium(1+) [cytosol] + H+ [cytosol] + l-citrulline [mitochondrion] → l-citrulline [cytosol] + H+ [mitochondrion] + l-argininium(1+) [mitochondrion] | several | - | G_100758204 | -
citrulline mitochondrial transport via proton antiport | H+ [cytosol] + l-citrulline [mitochondrion] ⇌ l-citrulline [cytosol] + H+ [mitochondrion] | several | - | G_100773024 | -
citrulline mitochondrial transport via proton antiport | l-citrulline [mitochondrion] ⇌ l-citrulline [cytosol] | several | - | G_100773024 | -
ornithine mitochondrial transport exchange with citrulline | l-citrulline [cytosol] + H+ [cytosol] + ornithine [mitochondrion] ⇌ H+ [mitochondrion] + ornithine [cytosol] + l-citrulline [mitochondrion] | several | - | G_100773024 or G_100758204 | -
Citruline/ornithine carrier, mitochondrial | l-citrulline [cytosol] + ornithine [mitochondrion] ⇌ ornithine [cytosol] + l-citrulline [mitochondrion] | several | - | G_100758204 | -
Mitochondrial Carrier (MC) TCDB:2.A.29.19.1 | H+ [cytosol] + l-lysinium(1+) [cytosol] + l-citrulline [mitochondrion] → l-citrulline [cytosol] + H+ [mitochondrion] + l-lysinium(1+) [mitochondrion] | several | - | G_100758204 | -
Mitochondrial Carrier (MC) TCDB:2.A.29.19.1 | l-citrulline [cytosol] + H+ [cytosol] + l-lysinium(1+) [mitochondrion] → H+ [mitochondrion] + l-lysinium(1+) [cytosol] + l-citrulline [mitochondrion] | several | - | G_100758204 | -
Mitochondrial Carrier (Mc) Tcdb:2.A.29.19.1 | H+ [cytosol] + ornithine [cytosol] + l-citrulline [mitochondrion] → l-citrulline [cytosol] + H+ [mitochondrion] + ornithine [mitochondrion] | several | - | G_100758204 | -
Mitochondrial Carrier (MC) TCDB:2.A.29.19.1 | l-citrulline [cytosol] + H+ [cytosol] + l-histidine [mitochondrion] → H+ [mitochondrion] + l-histidine [cytosol] + l-citrulline [mitochondrion] | several | - | G_100758204 | -
Mitochondrial Carrier (MC) TCDB:2.A.29.19.1 | H+ [cytosol] + l-histidine [cytosol] + l-lysinium(1+) [mitochondrion] → H+ [mitochondrion] + l-lysinium(1+) [cytosol] + l-histidine [mitochondrion] | several | - | G_100758204 | -
Mitochondrial Carrier (MC) TCDB:2.A.29.19.1 | H+ [cytosol] + l-lysinium(1+) [cytosol] + l-histidine [mitochondrion] → H+ [mitochondrion] + l-histidine [cytosol] + l-lysinium(1+) [mitochondrion] | several | - | G_100758204 | -
Mitochondrial Carrier (MC) TCDB:2.A.29.19.1 | H+ [cytosol] + l-histidine [cytosol] + ornithine [mitochondrion] → H+ [mitochondrion] + ornithine [cytosol] + l-histidine [mitochondrion] | several | - | G_100758204 | -
Mitochondrial Carrier (MC) TCDB:2.A.29.19.1 | H+ [cytosol] + ornithine [cytosol] + l-histidine [mitochondrion] → H+ [mitochondrion] + l-histidine [cytosol] + ornithine [mitochondrion] | several | - | G_100758204 | -
ornithine mitochondrial transport via proton antiport | H+ [cytosol] + ornithine [mitochondrion] ⇌ H+ [mitochondrion] + ornithine [cytosol] | several | - | G_100773024 | -
Mitochondrial Carrier (MC) TCDB:2.A.29.19.1 | H+ [cytosol] + ornithine [cytosol] + l-lysinium(1+) [mitochondrion] → H+ [mitochondrion] + l-lysinium(1+) [cytosol] + ornithine [mitochondrion] | several | - | G_100758204 | -
Lysine mitochondrial transport via ornithine carrier | H+ [mitochondrion] + l-lysinium(1+) [cytosol] ⇌ H+ [cytosol] + l-lysinium(1+) [mitochondrion] | several | - | G_100773024 | -
Mitochondrial Carrier (MC) TCDB:2.A.29.19.1 | H+ [cytosol] + l-lysinium(1+) [cytosol] + ornithine [mitochondrion] → H+ [mitochondrion] + ornithine [cytosol] + l-lysinium(1+) [mitochondrion] | several | - | G_100758204 | -
Mitochondrial Carrier (MC) TCDB:2.A.29.19.1 | H+ [cytosol] + l-histidine [mitochondrion] → H+ [mitochondrion] + l-histidine [cytosol] | several | - | G_100758204 | -
dADP transport via dCDP antiport | dadp c10h12n5o9p2 [cytosol] + dcdp c9h12n3o10p2 [mitochondrion] ⇌ dadp c10h12n5o9p2 [mitochondrion] + dcdp c9h12n3o10p2 [cytosol] | several | - | G_100769919 | -
dADP transport via dGDP antiport | dadp c10h12n5o9p2 [cytosol] + dgdp c10h12n5o10p2 [mitochondrion] ⇌ dgdp c10h12n5o10p2 [cytosol] + dadp c10h12n5o9p2 [mitochondrion] | several | - | G_100769919 | -
dUTP transport via dADP antiport | dadp c10h12n5o9p2 [mitochondrion] + dutp c9h11n2o14p3 [cytosol] → dadp c10h12n5o9p2 [cytosol] + dutp c9h11n2o14p3 [mitochondrion] | several | - | G_100769919 | -
dADP transport via ADP antiport | adp c10h12n5o10p2 [mitochondrion] + dadp c10h12n5o9p2 [cytosol] → adp c10h12n5o10p2 [cytosol] + dadp c10h12n5o9p2 [mitochondrion] | several | - | G_100769919 | -
dTTP transport via dADP antiport | dadp c10h12n5o9p2 [mitochondrion] + dttp c10h13n2o14p3 [cytosol] → dadp c10h12n5o9p2 [cytosol] + dttp c10h13n2o14p3 [mitochondrion] | several | - | G_100769919 | -
dADP transport via ATP antiport | atp c10h12n5o13p3 [mitochondrion] + dadp c10h12n5o9p2 [cytosol] → atp c10h12n5o13p3 [cytosol] + dadp c10h12n5o9p2 [mitochondrion] | several | - | G_100769919 | -
dCTP transport via dADP antiport | dctp c9h12n3o13p3 [cytosol] + dadp c10h12n5o9p2 [mitochondrion] → dadp c10h12n5o9p2 [cytosol] + dctp c9h12n3o13p3 [mitochondrion] | several | - | G_100769919 | -
dADP transport via dUDP antiport | dadp c10h12n5o9p2 [cytosol] + dudp c9h11n2o11p2 [mitochondrion] ⇌ dadp c10h12n5o9p2 [mitochondrion] + dudp c9h11n2o11p2 [cytosol] | several | - | G_100769919 | -
dGTP transport via dADP antiport | dgtp c10h12n5o13p3 [cytosol] + dadp c10h12n5o9p2 [mitochondrion] → dadp c10h12n5o9p2 [cytosol] + dgtp c10h12n5o13p3 [mitochondrion] | several | - | G_100769919 | -
dADP transport via dTDP antiport | dadp c10h12n5o9p2 [cytosol] + dtdp c10h13n2o11p2 [mitochondrion] ⇌ dadp c10h12n5o9p2 [mitochondrion] + dtdp c10h13n2o11p2 [cytosol] | several | - | G_100769919 | -
dATP transport via dADP antiport | datp c10h12n5o12p3 [cytosol] + dadp c10h12n5o9p2 [mitochondrion] → dadp c10h12n5o9p2 [cytosol] + datp c10h12n5o12p3 [mitochondrion] | several | - | G_100769919 | -
dUDP transport via dTDP antiport | dtdp c10h13n2o11p2 [mitochondrion] + dudp c9h11n2o11p2 [cytosol] ⇌ dtdp c10h13n2o11p2 [cytosol] + dudp c9h11n2o11p2 [mitochondrion] | several | - | G_100769919 | -
dTDP transport via ATP antiport | atp c10h12n5o13p3 [mitochondrion] + dtdp c10h13n2o11p2 [cytosol] → atp c10h12n5o13p3 [cytosol] + dtdp c10h13n2o11p2 [mitochondrion] | several | - | G_100769919 | -
dTDP transport via dGTP antiport | dgdp c10h12n5o10p2 [mitochondrion] + dtdp c10h13n2o11p2 [cytosol] ⇌ dgdp c10h12n5o10p2 [cytosol] + dtdp c10h13n2o11p2 [mitochondrion] | several | - | G_100769919 | -
dUDP transport via dGDP antiport | dgdp c10h12n5o10p2 [mitochondrion] + dudp c9h11n2o11p2 [cytosol] ⇌ dgdp c10h12n5o10p2 [cytosol] + dudp c9h11n2o11p2 [mitochondrion] | several | - | G_100769919 | -
dCDP transport via dGDP antiport | dcdp c9h12n3o10p2 [cytosol] + dgdp c10h12n5o10p2 [mitochondrion] ⇌ dgdp c10h12n5o10p2 [cytosol] + dcdp c9h12n3o10p2 [mitochondrion] | several | - | G_100769919 | -
dUDP transport via dCDP antiport | dcdp c9h12n3o10p2 [mitochondrion] + dudp c9h11n2o11p2 [cytosol] ⇌ dcdp c9h12n3o10p2 [cytosol] + dudp c9h11n2o11p2 [mitochondrion] | several | - | G_100769919 | -
dTDP transport via dCDP antiport | dcdp c9h12n3o10p2 [mitochondrion] + dtdp c10h13n2o11p2 [cytosol] ⇌ dcdp c9h12n3o10p2 [cytosol] + dtdp c10h13n2o11p2 [mitochondrion] | several | - | G_100769919 | -
dCDP transport via ADP antiport | adp c10h12n5o10p2 [mitochondrion] + dcdp c9h12n3o10p2 [cytosol] → adp c10h12n5o10p2 [cytosol] + dcdp c9h12n3o10p2 [mitochondrion] | several | - | G_100769919 | -
dATP transport via dCDP antiport | datp c10h12n5o12p3 [cytosol] + dcdp c9h12n3o10p2 [mitochondrion] → datp c10h12n5o12p3 [mitochondrion] + dcdp c9h12n3o10p2 [cytosol] | several | - | G_100769919 | -
dCDP transport via ATP antiport | atp c10h12n5o13p3 [mitochondrion] + dcdp c9h12n3o10p2 [cytosol] → atp c10h12n5o13p3 [cytosol] + dcdp c9h12n3o10p2 [mitochondrion] | several | - | G_100769919 | -
dUTP transport via dCDP antiport | dcdp c9h12n3o10p2 [mitochondrion] + dutp c9h11n2o14p3 [cytosol] → dcdp c9h12n3o10p2 [cytosol] + dutp c9h11n2o14p3 [mitochondrion] | several | - | G_100769919 | -
dTTP transport via dCDP antiport | dcdp c9h12n3o10p2 [mitochondrion] + dttp c10h13n2o14p3 [cytosol] → dcdp c9h12n3o10p2 [cytosol] + dttp c10h13n2o14p3 [mitochondrion] | several | - | G_100769919 | -
dCTP transport via dCDP antiport | dctp c9h12n3o13p3 [cytosol] + dcdp c9h12n3o10p2 [mitochondrion] → dctp c9h12n3o13p3 [mitochondrion] + dcdp c9h12n3o10p2 [cytosol] | several | - | G_100769919 | -
dGTP transport via dCDP antiport | dgtp c10h12n5o13p3 [cytosol] + dcdp c9h12n3o10p2 [mitochondrion] → dgtp c10h12n5o13p3 [mitochondrion] + dcdp c9h12n3o10p2 [cytosol] | several | - | G_100769919 | -
dUTP transport via dTDP antiport | dtdp c10h13n2o11p2 [mitochondrion] + dutp c9h11n2o14p3 [cytosol] → dtdp c10h13n2o11p2 [cytosol] + dutp c9h11n2o14p3 [mitochondrion] | several | - | G_100769919 | -
dTDP transport via ADP antiport | adp c10h12n5o10p2 [mitochondrion] + dtdp c10h13n2o11p2 [cytosol] → adp c10h12n5o10p2 [cytosol] + dtdp c10h13n2o11p2 [mitochondrion] | several | - | G_100769919 | -
dTTP transport via dTDP antiport | dtdp c10h13n2o11p2 [mitochondrion] + dttp c10h13n2o14p3 [cytosol] → dtdp c10h13n2o11p2 [cytosol] + dttp c10h13n2o14p3 [mitochondrion] | several | - | G_100769919 | -
dATP transport via dTDP antiport | datp c10h12n5o12p3 [cytosol] + dtdp c10h13n2o11p2 [mitochondrion] → datp c10h12n5o12p3 [mitochondrion] + dtdp c10h13n2o11p2 [cytosol] | several | - | G_100769919 | -
dGTP transport via dTDP antiport | dgtp c10h12n5o13p3 [cytosol] + dtdp c10h13n2o11p2 [mitochondrion] → dgtp c10h12n5o13p3 [mitochondrion] + dtdp c10h13n2o11p2 [cytosol] | several | - | G_100769919 | -
dUTP transport via dUDP antiport | dudp c9h11n2o11p2 [mitochondrion] + dutp c9h11n2o14p3 [cytosol] → dudp c9h11n2o11p2 [cytosol] + dutp c9h11n2o14p3 [mitochondrion] | several | - | G_100769919 | -
dUDP transport via ADP antiport | adp c10h12n5o10p2 [mitochondrion] + dudp c9h11n2o11p2 [cytosol] → adp c10h12n5o10p2 [cytosol] + dudp c9h11n2o11p2 [mitochondrion] | several | - | G_100769919 | -
dTTP transport via dUDP antiport | dudp c9h11n2o11p2 [mitochondrion] + dttp c10h13n2o14p3 [cytosol] → dudp c9h11n2o11p2 [cytosol] + dttp c10h13n2o14p3 [mitochondrion] | several | - | G_100769919 | -
dUDP transport via ATP antiport | atp c10h12n5o13p3 [mitochondrion] + dudp c9h11n2o11p2 [cytosol] → atp c10h12n5o13p3 [cytosol] + dudp c9h11n2o11p2 [mitochondrion] | several | - | G_100769919 | -
dATP transport via dUDP antiport | datp c10h12n5o12p3 [cytosol] + dudp c9h11n2o11p2 [mitochondrion] → datp c10h12n5o12p3 [mitochondrion] + dudp c9h11n2o11p2 [cytosol] | several | - | G_100769919 | -
dCTP transport via dUDP antiport | dctp c9h12n3o13p3 [cytosol] + dudp c9h11n2o11p2 [mitochondrion] → dctp c9h12n3o13p3 [mitochondrion] + dudp c9h11n2o11p2 [cytosol] | several | - | G_100769919 | -
dGTP transport via dUDP antiport | dgtp c10h12n5o13p3 [cytosol] + dudp c9h11n2o11p2 [mitochondrion] → dgtp c10h12n5o13p3 [mitochondrion] + dudp c9h11n2o11p2 [cytosol] | several | - | G_100769919 | -
dGDP transport via ATP antiport | atp c10h12n5o13p3 [mitochondrion] + dgdp c10h12n5o10p2 [cytosol] → atp c10h12n5o13p3 [cytosol] + dgdp c10h12n5o10p2 [mitochondrion] | several | - | G_100769919 | -
dUTP transport via dGDP antiport | dgdp c10h12n5o10p2 [mitochondrion] + dutp c9h11n2o14p3 [cytosol] → dgdp c10h12n5o10p2 [cytosol] + dutp c9h11n2o14p3 [mitochondrion] | several | - | G_100769919 | -
Mitochondrial Carrier (MC) TCDB:2.A.29.16.1 | adp c10h12n5o10p2 [mitochondrion] + dgdp c10h12n5o10p2 [cytosol] → adp c10h12n5o10p2 [cytosol] + dgdp c10h12n5o10p2 [mitochondrion] | several | - | G_100769919 | -
dTTP transport via dGDP antiport | dgdp c10h12n5o10p2 [mitochondrion] + dttp c10h13n2o14p3 [cytosol] → dgdp c10h12n5o10p2 [cytosol] + dttp c10h13n2o14p3 [mitochondrion] | several | - | G_100769919 | -
dCTP transport via dGDP antiport | dctp c9h12n3o13p3 [cytosol] + dgdp c10h12n5o10p2 [mitochondrion] → dgdp c10h12n5o10p2 [cytosol] + dctp c9h12n3o13p3 [mitochondrion] | several | - | G_100769919 | -
dGTP transport via dGDP antiport | dgtp c10h12n5o13p3 [cytosol] + dgdp c10h12n5o10p2 [mitochondrion] → dgdp c10h12n5o10p2 [cytosol] + dgtp c10h12n5o13p3 [mitochondrion] | several | - | G_100769919 | -
dATP transport via dGDP antiport | datp c10h12n5o12p3 [cytosol] + dgdp c10h12n5o10p2 [mitochondrion] → dgdp c10h12n5o10p2 [cytosol] + datp c10h12n5o12p3 [mitochondrion] | several | - | G_100769919 | -
TCDB:2.A.1.13.5 TCDB:2.A.1.13.1 | H+ [cytosol] + 2-oxobutanoate [cytosol] → H+ [mitochondrion] + 2-oxobutanoate [mitochondrion] | several | - | G_100768407 or G_100775004 | -
TCDB:2.A.1.13.5 TCDB:2.A.1.13.1 | H+ [cytosol] + 2-oxobutanoate [mitochondrion] → H+ [mitochondrion] + 2-oxobutanoate [cytosol] | several | - | G_100768407 or G_100775004 | -